A KEGG organism pathway
Organism: Paenibacillus peoriae (Prokaryotes > Bacteria > Bacilli > Paenibacillus)
Projected from a reference pathway through KEGG orthologs, so not all of it need apply to this organism.

[Reaction sequence 1]
1. D-Fructose 6-phosphate => D-Glucosamine 6-phosphate. L-Glutamine + D-Fructose 6-phosphate <=> L-Glutamate + D-Glucosamine 6-phosphate (R00768, EC 2.6.1.16). Catalysed by glutamine---fructose-6-phosphate transaminase (isomerizing): ABE82_22215.
2. D-Glucosamine 6-phosphate => alpha-D-Glucosamine 1-phosphate. alpha-D-Glucosamine 1-phosphate <=> D-Glucosamine 6-phosphate (R02060, EC 5.4.2.10). Catalysed by phosphoglucosamine mutase: ABE82_22225.
3. alpha-D-Glucosamine 1-phosphate => N-Acetyl-alpha-D-glucosamine 1-phosphate. Acetyl-CoA + alpha-D-Glucosamine 1-phosphate <=> CoA + N-Acetyl-alpha-D-glucosamine 1-phosphate (R05332, EC 2.3.1.157). Catalysed by bifunctional UDP-N-acetylglucosamine pyrophosphorylase / glucosamine-1-phosphate N-acetyltransferase: glmU (ABE82_00190).
4. N-Acetyl-alpha-D-glucosamine 1-phosphate => UDP-N-acetyl-alpha-D-glucosamine. UTP + N-Acetyl-alpha-D-glucosamine 1-phosphate <=> Diphosphate + UDP-N-acetyl-alpha-D-glucosamine (R00416, EC 2.7.7.23). Catalysed by bifunctional UDP-N-acetylglucosamine pyrophosphorylase / glucosamine-1-phosphate N-acetyltransferase: glmU.
5. UDP-N-acetyl-alpha-D-glucosamine => UDP-N-acetyl-3-(1-carboxyvinyl)-D-glucosamine. Phosphoenolpyruvate + UDP-N-acetyl-alpha-D-glucosamine <=> UDP-N-acetyl-3-(1-carboxyvinyl)-D-glucosamine + Orthophosphate (R00660, EC 2.5.1.7). Catalysed by UDP-N-acetylglucosamine 1-carboxyvinyltransferase: ABE82_00710, ABE82_16700, ABE82_23380.
6. UDP-N-acetyl-3-(1-carboxyvinyl)-D-glucosamine => UDP-N-acetylmuramate. UDP-N-acetylmuramate + NAD+ <=> UDP-N-acetyl-3-(1-carboxyvinyl)-D-glucosamine + NADH + H+ (R03191, EC 1.3.1.98). Catalysed by UDP-N-acetylmuramate dehydrogenase: ABE82_16705. Alternatively: UDP-N-acetylmuramate + NADP+ <=> UDP-N-acetyl-3-(1-carboxyvinyl)-D-glucosamine + NADPH + H+ (R03192, EC 1.3.1.98). Catalysed by UDP-N-acetylmuramate dehydrogenase: ABE82_16705.

[Reaction sequence 2]
1. D-Glucose 1-phosphate => dTDP-glucose. dTTP + D-Glucose 1-phosphate <=> Diphosphate + dTDP-glucose (R02328, EC 2.7.7.24). Catalysed by glucose-1-phosphate thymidylyltransferase: ABE82_20220, ABE82_22780.
2. dTDP-glucose => dTDP-4-oxo-6-deoxy-D-glucose. dTDP-glucose <=> dTDP-4-oxo-6-deoxy-D-glucose + H2O (R06513, EC 4.2.1.46). Catalysed by dTDP-glucose 4,6-dehydratase: ABE82_22770.
3. dTDP-4-oxo-6-deoxy-D-glucose <=> dTDP-4-dehydro-beta-L-rhamnose (R06514, EC 5.1.3.13). Catalysed by dTDP-4-dehydrorhamnose 3,5-epimerase: ABE82_22775.
4. dTDP-4-dehydro-beta-L-rhamnose => dTDP-L-rhamnose. dTDP-L-rhamnose + NADP+ <=> dTDP-4-dehydro-beta-L-rhamnose + NADPH + H+ (R02777, EC 1.1.1.133). Catalysed by dTDP-4-dehydrorhamnose reductase: ABE82_20165, ABE82_22765.

[Reaction sequence 3]
1. D-Glucose 1-phosphate => dTDP-glucose. Reaction R02328 (ABE82_20220, ABE82_22780), as in step 1 of reaction sequence 2.
2. dTDP-glucose => dTDP-4-oxo-6-deoxy-D-glucose. Reaction R06513 (ABE82_22770), as in step 2 of reaction sequence 2.
3. dTDP-4-oxo-6-deoxy-D-glucose => dTDP-4-amino-4,6-dideoxy-D-galactose. dTDP-4-amino-4,6-dideoxy-D-galactose + 2-Oxoglutarate <=> dTDP-4-oxo-6-deoxy-D-glucose + L-Glutamate (R04438, EC 2.6.1.59). Catalysed by dTDP-4-amino-4,6-dideoxygalactose transaminase: ABE82_23095.
4. dTDP-4-amino-4,6-dideoxy-D-galactose => dTDP-4-acetamido-4,6-dideoxy-alpha-D-galactose. Acetyl-CoA + dTDP-4-amino-4,6-dideoxy-D-galactose <=> CoA + dTDP-4-acetamido-4,6-dideoxy-alpha-D-galactose (R10142, EC 2.3.1.210). Catalysed by dTDP-4-amino-4,6-dideoxy-D-galactose acyltransferase: ABE82_23090.

[Reaction sequence 4]
1. alpha-D-Glucose => alpha-D-Glucose 6-phosphate. ATP + alpha-D-Glucose <=> ADP + alpha-D-Glucose 6-phosphate (R01786, EC 2.7.1.2). Catalysed by glucokinase: ABE82_00910, ABE82_01785.
2. alpha-D-Glucose 6-phosphate => D-Glucose 1-phosphate. D-Glucose 1-phosphate <=> alpha-D-Glucose 6-phosphate (R00959, EC 5.4.2.2). Catalysed by phosphoglucomutase: ABE82_23335.
3. D-Glucose 1-phosphate => UDP-glucose. UTP + D-Glucose 1-phosphate <=> Diphosphate + UDP-glucose (R00289, EC 2.7.7.9). Catalysed by UTP--glucose-1-phosphate uridylyltransferase: ABE82_01685, ABE82_05910, ABE82_22860.

[Reaction sequence 5]
1. UDP-N,N'-diacetylbacillosamine => 2,4-Diacetamido-2,4,6-trideoxy-D-mannopyranose. UDP-N,N'-diacetylbacillosamine + H2O <=> UDP + 2,4-Diacetamido-2,4,6-trideoxy-D-mannopyranose (R10187, EC 3.2.1.184). Catalysed by GDP/UDP-N,N'-diacetylbacillosamine 2-epimerase (hydrolysing): ABE82_23140.
2. 2,4-Diacetamido-2,4,6-trideoxy-D-mannopyranose => N,N'-Diacetyllegionaminate. 2,4-Diacetamido-2,4,6-trideoxy-D-mannopyranose + Phosphoenolpyruvate + H2O <=> N,N'-Diacetyllegionaminate + Orthophosphate (R10304, EC 2.5.1.101). Catalysed by N,N'-diacetyllegionaminate synthase: ABE82_23145.
3. N,N'-Diacetyllegionaminate => CMP-N,N'-diacetyllegionaminate. CTP + N,N'-Diacetyllegionaminate <=> CMP-N,N'-diacetyllegionaminate + Diphosphate (R10182, EC 2.7.7.82). Catalysed by CMP-N,N'-diacetyllegionaminic acid synthase: ABE82_23150.

[Reaction sequence 6]
1. alpha-D-Galactose => alpha-D-Galactose 1-phosphate. ATP + alpha-D-Galactose <=> ADP + alpha-D-Galactose 1-phosphate (R01092, EC 2.7.1.6). Catalysed by galactokinase: ABE82_05295, ABE82_18890.
2. alpha-D-Galactose 1-phosphate => UDP-alpha-D-galactose. UDP-glucose + alpha-D-Galactose 1-phosphate <=> D-Glucose 1-phosphate + UDP-alpha-D-galactose (R00955, EC 2.7.7.12). Catalysed by UDPglucose--hexose-1-phosphate uridylyltransferase: ABE82_18880.

[Reaction sequence 7]
1. GDP-mannose => GDP-4-dehydro-6-deoxy-D-mannose. GDP-mannose <=> GDP-4-dehydro-6-deoxy-D-mannose + H2O (R00888, EC 4.2.1.47). Catalysed by GDPmannose 4,6-dehydratase: ABE82_06015.
2. GDP-4-dehydro-6-deoxy-D-mannose => GDP-L-fucose. GDP-L-fucose + NADP+ <=> GDP-4-dehydro-6-deoxy-D-mannose + NADPH + H+ (R05692, EC 1.1.1.271). Catalysed by GDP-L-fucose synthase: ABE82_06010.

[Reaction sequence 8 (genes listed for only part of it)]
1. D-Fructose 6-phosphate <=> D-Mannose 6-phosphate. D-Mannose 6-phosphate <=> D-Fructose 6-phosphate (R00772, EC 5.3.1.8). Catalysed by mannose-6-phosphate isomerase: ABE82_07130.
2. D-Mannose 6-phosphate => D-Mannose 1-phosphate. Reaction R01818. No gene is listed for this step.
3. D-Mannose 1-phosphate => GDP-mannose. GTP + D-Mannose 1-phosphate <=> Diphosphate + GDP-mannose (R00885, EC 2.7.7.13). Catalysed by mannose-1-phosphate guanylyltransferase: ABE82_05970, ABE82_11680, ABE82_19635.
4. GDP-mannose => GDP-4-dehydro-6-deoxy-D-mannose. Reaction R00888 (ABE82_06015), as in step 1 of reaction sequence 7.
5. GDP-4-dehydro-6-deoxy-D-mannose => GDP-4-amino-4,6-dideoxy-alpha-D-mannose. Reaction R10460. No gene is listed for this step.

[Further reactions]
  UDP-N-acetyl-alpha-D-glucosamine => UDP-2-acetamido-2,6-dideoxy-beta-L-arabino-hexos-4-ulose. UDP-N-acetyl-alpha-D-glucosamine <=> UDP-2-acetamido-2,6-dideoxy-beta-L-arabino-hexos-4-ulose + H2O (R09697, EC 4.2.1.115). Catalysed by UDP-N-acetylglucosamine 4,6-dehydratase: ABE82_20170.
  dTDP-3,4-dioxo-2,6-dideoxy-D-glucose => dTDP-4-oxo-2,6-dideoxy-D-glucose. dTDP-3,4-dioxo-2,6-dideoxy-D-glucose + NADPH + H+ <=> dTDP-4-oxo-2,6-dideoxy-D-glucose + NADP+ (R05526, EC 1.1.1.384). Catalysed by dTDP-3,4-didehydro-2,6-dideoxy-alpha-D-glucose 3-reductase: ABE82_19920.
  UDP-N-acetyl-alpha-D-glucosamine => UDP-N-acetyl-2-amino-2-deoxy-D-glucuronate. UDP-N-acetyl-alpha-D-glucosamine + 2 NAD+ + H2O <=> UDP-N-acetyl-2-amino-2-deoxy-D-glucuronate + 2 NADH + 2 H+ (R00421, EC 1.1.1.136). Catalysed by UDP-N-acetyl-D-glucosamine dehydrogenase: ABE82_19820.
  UDP-glucose => UDP-glucuronate. UDP-glucose + H2O + 2 NAD+ <=> UDP-glucuronate + 2 NADH + 2 H+ (R00286, EC 1.1.1.22). Catalysed by UDPglucose 6-dehydrogenase: ABE82_05965, ABE82_06050.
  UDP-N-acetyl-alpha-D-glucosamine <=> UDP-N-acetyl-D-mannosamine (R00420, EC 5.1.3.14). Catalysed by UDP-N-acetylglucosamine 2-epimerase (non-hydrolysing): ABE82_20175, ABE82_23440.
  UDP-glucose <=> UDP-alpha-D-galactose (R00291, EC 5.1.3.2). Catalysed by UDP-glucose 4-epimerase: ABE82_18885, ABE82_20105.
  D-Glucose 1-phosphate => ADP-glucose. ATP + D-Glucose 1-phosphate <=> Diphosphate + ADP-glucose (R00948, EC 2.7.7.27). Catalysed by glucose-1-phosphate adenylyltransferase: glgC (ABE82_10980), ABE82_10985, glgC (ABE82_13935).
  alpha-D-Glucose 6-phosphate <=> D-Fructose 6-phosphate (R13199, EC 5.3.1.9). Catalysed by glucose-6-phosphate isomerase: ABE82_06695.
  D-Fructose => D-Fructose 6-phosphate. ATP + D-Fructose <=> ADP + D-Fructose 6-phosphate (R00760, EC 2.7.1.4). Catalysed by fructokinase: ABE82_07685, ABE82_12790.

The pathway described above: Biosynthesis of nucleotide sugars - Paenibacillus peoriae
KEGG pathway ppeo01250
Class: Pathway map

[Modules complete in this genome]
  UDP-Glc biosynthesis, Glc => UDP-Glc (M00549)
  UDP-Gal biosynthesis, Gal => UDP-Gal (M00554)
  dTDP-L-Rha biosynthesis, Glc-1P => dTDP-L-Rha (M00793)
  UDP-GlcNAc biosynthesis, prokaryotes, Fru-6P => UDP-GlcNAc (M00909)
  UDP-MurNAc biosynthesis, Fru-6P => UDP-MurNAc (M00995)
  GDP-L-Fuc biosynthesis, GDP-Man => GDP-L-Fuc (M01016)
  CMP-Leg5Ac7Ac biosynthesis, UDP-BacNAc4NAc => CMP-Leg5Ac7Ac (M01011)
  dTDP-D-Fuc4NAc biosynthesis, Glc-1P => dTDP-D-Fuc4NAc (M01025)
